Model Exported from COBRA Toolbox (emilpaulitz/PCM): galactolipid synthesis, prokaryotic pathway
Organism: an organism or community that the file does not name
27 reactions and 4 genes.

- UDP-alpha-D-galactose [chloroplast] + [GL0201] DG(16:0/16:0) [chloroplastMembrane] -> Uridine diphosphate [chloroplast] + H+, proton [chloroplast] + [GL0501] MGDG(16:0/16:0) [chloroplastMembrane]. monogalactosyldiacylglycerol synthase (EC 2.4.1.46), no gene assigned. PMID 11553816. KEGG R02691; MetaNetX MNXR147755.
- O2, oxygen [chloroplast] + 2 H+, proton [chloroplast] + 2 Reduced ferredoxin [chloroplast] + [GL0501] MGDG(16:0/16:0) [chloroplastMembrane] -> 2 H2O, water [chloroplast] + 2 Oxidized ferredoxin [chloroplast] + [GL0501] MGDG(16:0/16:1(7Z)) [chloroplastMembrane]. palmitoyl-(glycerolipid) 7-desaturase (EC 1.14.19.42), encoded by ATSah_0_3G25010. PMID 15579662.
- O2, oxygen [chloroplast] + 2 H+, proton [chloroplast] + 2 Reduced ferredoxin [chloroplast] + [GL0501] MGDG(16:0/16:1(7Z)) [chloroplastMembrane] -> 2 H2O, water [chloroplast] + 2 Oxidized ferredoxin [chloroplast] + [GL0501] MGDG(16:1(7Z)/16:1(7Z)) [chloroplastMembrane]. palmitoyl-(glycerolipid) 7-desaturase (EC 1.14.19.42), encoded by ATSah_0_3G25010. PMID 15579662.
- O2, oxygen [chloroplast] + 2 H+, proton [chloroplast] + 2 Reduced ferredoxin [chloroplast] + [GL0501] MGDG(16:1(7Z)/16:1(7Z)) [chloroplastMembrane] -> 2 H2O, water [chloroplast] + 2 Oxidized ferredoxin [chloroplast] + [GL0501] MGDG(16:1(7Z)/16:2(7Z,10Z)) [chloroplastMembrane]. omega-6 fatty acid desaturase, chloroplastic (EC 1.14.19.23), encoded by ATSah_0_4G39280.
- O2, oxygen [chloroplast] + 2 H+, proton [chloroplast] + 2 Reduced ferredoxin [chloroplast] + [GL0501] MGDG(16:1(7Z)/16:2(7Z,10Z)) [chloroplastMembrane] -> 2 H2O, water [chloroplast] + 2 Oxidized ferredoxin [chloroplast] + [GL0501] MGDG(16:2(7Z,10Z)/16:2(7Z,10Z)) [chloroplastMembrane]. omega-6 fatty acid desaturase, chloroplastic (EC 1.14.19.23), encoded by ATSah_0_4G39280.
- O2, oxygen [chloroplast] + 2 H+, proton [chloroplast] + 2 Reduced ferredoxin [chloroplast] + [GL0501] MGDG(16:2(7Z,10Z)/16:2(7Z,10Z)) [chloroplastMembrane] -> 2 H2O, water [chloroplast] + 2 Oxidized ferredoxin [chloroplast] + [GL0501] MGDG(16:2(7Z,10Z)/16:3(7Z,10Z,13Z)) [chloroplastMembrane]. sn-2 acyl-lipid omega-3 desaturase, chloroplastic (EC 1.14.19.35), encoded by ATSah_0_3G20030 or ATSah_0_5G14320. PMID 15545277.
- UDP-alpha-D-galactose [chloroplast] + [GL0501] MGDG(16:1(7Z)/16:1(7Z)) [chloroplastMembrane] -> Uridine diphosphate [chloroplast] + H+, proton [chloroplast] + [GL0501] DGDG(16:1(7Z)/16:1(7Z)) [chloroplastMembrane]. digalactosyldiacylglycerol synthase (EC 2.4.1.241), no gene assigned. KEGG R04469; MetaNetX MNXR148749.
- O2, oxygen [chloroplast] + 2 H+, proton [chloroplast] + 2 Reduced ferredoxin [chloroplast] + [GL0501] MGDG(18:1(9Z)/16:0), prokaryotic [chloroplastMembrane] -> 2 H2O, water [chloroplast] + 2 Oxidized ferredoxin [chloroplast] + [GL0501] MGDG(18:1(9Z)/16:1(7Z)), prokaryotic [chloroplastMembrane]. palmitoyl-(glycerolipid) 7-desaturase (EC 1.14.19.42), encoded by ATSah_0_3G25010. PMID 15579662.
- O2, oxygen [chloroplast] + 2 H+, proton [chloroplast] + 2 Reduced ferredoxin [chloroplast] + [GL0501] MGDG(18:1(9Z)/16:1(7Z)), prokaryotic [chloroplastMembrane] -> 2 H2O, water [chloroplast] + 2 Oxidized ferredoxin [chloroplast] + [GL0501] MGDG(18:2(9Z,12Z)/16:1(7Z)), prokaryotic [chloroplastMembrane]. omega-6 fatty acid desaturase, chloroplastic (EC 1.14.19.23), encoded by ATSah_0_4G39280.
- O2, oxygen [chloroplast] + 2 H+, proton [chloroplast] + 2 Reduced ferredoxin [chloroplast] + [GL0501] MGDG(18:2(9Z,12Z)/16:1(7Z)), prokaryotic [chloroplastMembrane] -> 2 H2O, water [chloroplast] + 2 Oxidized ferredoxin [chloroplast] + [GL0501] MGDG(18:2(9Z,12Z)/16:2(7Z,10Z)), prokaryotic [chloroplastMembrane]. omega-6 fatty acid desaturase, chloroplastic (EC 1.14.19.23), encoded by ATSah_0_4G39280.
- O2, oxygen [chloroplast] + 2 H+, proton [chloroplast] + 2 Reduced ferredoxin [chloroplast] + [GL0501] MGDG(18:2(9Z,12Z)/16:2(7Z,10Z)), prokaryotic [chloroplastMembrane] -> 2 H2O, water [chloroplast] + 2 Oxidized ferredoxin [chloroplast] + [GL0501] MGDG(18:2(9Z,12Z)/16:3(7Z,10Z,13Z)), prokaryotic [chloroplastMembrane]. sn-2 acyl-lipid omega-3 desaturase, chloroplastic (EC 1.14.19.35), encoded by ATSah_0_3G20030 or ATSah_0_5G14320. PMID 15545277.
- O2, oxygen [chloroplast] + 2 H+, proton [chloroplast] + 2 Reduced ferredoxin [chloroplast] + [GL0501] MGDG(18:2(9Z,12Z)/16:3(7Z,10Z,13Z)), prokaryotic [chloroplastMembrane] -> 2 H2O, water [chloroplast] + 2 Oxidized ferredoxin [chloroplast] + [GL0501] MGDG(18:3(9Z,12Z,15Z)/16:3(7Z,10Z,13Z)), prokaryotic [chloroplastMembrane]. sn-2 acyl-lipid omega-3 desaturase, chloroplastic (EC 1.14.19.35), encoded by ATSah_0_3G20030 or ATSah_0_5G14320. PMID 15545277.
- O2, oxygen [chloroplast] + 2 H+, proton [chloroplast] + 2 Reduced ferredoxin [chloroplast] + [GL0501] MGDG(18:2(9Z,12Z)/16:2(7Z,10Z)), prokaryotic [chloroplastMembrane] -> 2 H2O, water [chloroplast] + 2 Oxidized ferredoxin [chloroplast] + [GL0501] MGDG(18:3(9Z,12Z,15Z)/16:2(7Z,10Z)), prokaryotic [chloroplastMembrane]. sn-2 acyl-lipid omega-3 desaturase, chloroplastic (EC 1.14.19.35), encoded by ATSah_0_3G20030 or ATSah_0_5G14320. PMID 15545277.
- O2, oxygen [chloroplast] + 2 H+, proton [chloroplast] + 2 Reduced ferredoxin [chloroplast] + [GL0501] MGDG(18:3(9Z,12Z,15Z)/16:2(7Z,10Z)), prokaryotic [chloroplastMembrane] -> 2 H2O, water [chloroplast] + 2 Oxidized ferredoxin [chloroplast] + [GL0501] MGDG(18:3(9Z,12Z,15Z)/16:3(7Z,10Z,13Z)), prokaryotic [chloroplastMembrane]. sn-2 acyl-lipid omega-3 desaturase, chloroplastic (EC 1.14.19.35), encoded by ATSah_0_3G20030 or ATSah_0_5G14320. PMID 15545277.
- O2, oxygen [chloroplast] + 2 H+, proton [chloroplast] + 2 Reduced ferredoxin [chloroplast] + [GL0501] MGDG(18:1(9Z)/16:1(7Z)), prokaryotic [chloroplastMembrane] -> 2 H2O, water [chloroplast] + 2 Oxidized ferredoxin [chloroplast] + [GL0501] MGDG(18:1(9Z)/16:2(7Z,10Z)), prokaryotic [chloroplastMembrane]. omega-6 fatty acid desaturase, chloroplastic (EC 1.14.19.23), encoded by ATSah_0_4G39280.
- O2, oxygen [chloroplast] + 2 H+, proton [chloroplast] + 2 Reduced ferredoxin [chloroplast] + [GL0501] MGDG(18:1(9Z)/16:2(7Z,10Z)), prokaryotic [chloroplastMembrane] -> 2 H2O, water [chloroplast] + 2 Oxidized ferredoxin [chloroplast] + [GL0501] MGDG(18:2(9Z,12Z)/16:2(7Z,10Z)), prokaryotic [chloroplastMembrane]. omega-6 fatty acid desaturase, chloroplastic (EC 1.14.19.23), encoded by ATSah_0_4G39280.
- O2, oxygen [chloroplast] + 2 H+, proton [chloroplast] + 2 Reduced ferredoxin [chloroplast] + [GL0501] MGDG(16:0/16:1(7Z)) [chloroplastMembrane] -> 2 H2O, water [chloroplast] + 2 Oxidized ferredoxin [chloroplast] + [GL0501] MGDG(16:0/16:2(7Z,10Z)) [chloroplastMembrane]. omega-6 fatty acid desaturase, chloroplastic (EC 1.14.19.23), encoded by ATSah_0_4G39280.
- O2, oxygen [chloroplast] + 2 H+, proton [chloroplast] + 2 Reduced ferredoxin [chloroplast] + [GL0501] MGDG(16:0/16:2(7Z,10Z)) [chloroplastMembrane] -> 2 H2O, water [chloroplast] + 2 Oxidized ferredoxin [chloroplast] + [GL0501] MGDG(16:0/16:3(7Z,10Z,13Z)) [chloroplastMembrane]. sn-2 acyl-lipid omega-3 desaturase, chloroplastic (EC 1.14.19.35), encoded by ATSah_0_3G20030 or ATSah_0_5G14320. PMID 15545277.
- O2, oxygen [chloroplast] + 2 H+, proton [chloroplast] + 2 Reduced ferredoxin [chloroplast] + [GL0501] DGDG(18:1(9Z)/16:0), prokaryotic [chloroplastMembrane] -> 2 H2O, water [chloroplast] + 2 Oxidized ferredoxin [chloroplast] + [GL0501] DGDG(18:2(9Z,12Z)/16:0), prokaryotic [chloroplastMembrane]. omega-6 fatty acid desaturase, chloroplastic (EC 1.14.19.23), encoded by ATSah_0_4G39280.
- O2, oxygen [chloroplast] + 2 H+, proton [chloroplast] + 2 Reduced ferredoxin [chloroplast] + [GL0501] DGDG(18:2(9Z,12Z)/16:0), prokaryotic [chloroplastMembrane] -> 2 H2O, water [chloroplast] + 2 Oxidized ferredoxin [chloroplast] + [GL0501] DGDG(18:3(9Z,12Z,15Z)/16:0), prokaryotic [chloroplastMembrane]. sn-2 acyl-lipid omega-3 desaturase, chloroplastic (EC 1.14.19.35), encoded by ATSah_0_3G20030 or ATSah_0_5G14320. PMID 15545277.
- O2, oxygen [chloroplast] + 2 H+, proton [chloroplast] + 2 Reduced ferredoxin [chloroplast] + [GL0501] DGDG(18:1(9Z)/16:2(7Z,10Z)), prokaryotic [chloroplastMembrane] -> 2 H2O, water [chloroplast] + 2 Oxidized ferredoxin [chloroplast] + [GL0501] DGDG(18:2(9Z,12Z)/16:2(7Z,10Z)), prokaryotic [chloroplastMembrane]. omega-6 fatty acid desaturase, chloroplastic (EC 1.14.19.23), encoded by ATSah_0_4G39280.
- O2, oxygen [chloroplast] + 2 H+, proton [chloroplast] + 2 Reduced ferredoxin [chloroplast] + [GL0501] DGDG(18:2(9Z,12Z)/16:2(7Z,10Z)), prokaryotic [chloroplastMembrane] -> 2 H2O, water [chloroplast] + 2 Oxidized ferredoxin [chloroplast] + [GL0501] DGDG(18:3(9Z,12Z,15Z)/16:2(7Z,10Z)), prokaryotic [chloroplastMembrane]. sn-2 acyl-lipid omega-3 desaturase, chloroplastic (EC 1.14.19.35), encoded by ATSah_0_3G20030 or ATSah_0_5G14320. PMID 15545277.
- O2, oxygen [chloroplast] + 2 H+, proton [chloroplast] + 2 Reduced ferredoxin [chloroplast] + [GL0501] DGDG(16:1(7Z)/16:1(7Z)) [chloroplastMembrane] -> 2 H2O, water [chloroplast] + 2 Oxidized ferredoxin [chloroplast] + [GL0501] DGDG(16:1(7Z)_16:2(7Z,10Z)) [chloroplastMembrane]. omega-6 fatty acid desaturase, chloroplastic (EC 1.14.19.23), encoded by ATSah_0_4G39280.
- O2, oxygen [chloroplast] + 2 H+, proton [chloroplast] + 2 Reduced ferredoxin [chloroplast] + [GL0501] DGDG(16:1(7Z)_16:2(7Z,10Z)) [chloroplastMembrane] -> 2 H2O, water [chloroplast] + 2 Oxidized ferredoxin [chloroplast] + [GL0501] DGDG(16:2(7Z,10Z)/16:2(7Z,10Z)) [chloroplastMembrane]. omega-6 fatty acid desaturase, chloroplastic (EC 1.14.19.23), encoded by ATSah_0_4G39280.
- O2, oxygen [chloroplast] + 2 H+, proton [chloroplast] + 2 Reduced ferredoxin [chloroplast] + [GL0501] DGDG(16:2(7Z,10Z)/16:2(7Z,10Z)) [chloroplastMembrane] -> 2 H2O, water [chloroplast] + 2 Oxidized ferredoxin [chloroplast] + [GL0501] DGDG(16:2(7Z,10Z)/16:3(7Z,10Z,13Z)) [chloroplastMembrane]. sn-2 acyl-lipid omega-3 desaturase, chloroplastic (EC 1.14.19.35), encoded by ATSah_0_3G20030 or ATSah_0_5G14320. PMID 15545277.
- O2, oxygen [chloroplast] + 2 H+, proton [chloroplast] + 2 Reduced ferredoxin [chloroplast] + [GL0501] DGDG(18:2(9Z,12Z)/16:3(7Z,10Z,13Z)), prokaryotic [chloroplastMembrane] -> 2 H2O, water [chloroplast] + 2 Oxidized ferredoxin [chloroplast] + [GL0501] DGDG(18:3(9Z,12Z,15Z)/16:3(7Z,10Z,13Z)), prokaryotic [chloroplastMembrane]. sn-2 acyl-lipid omega-3 desaturase, chloroplastic (EC 1.14.19.35), encoded by ATSah_0_3G20030 or ATSah_0_5G14320. PMID 15545277.
- UDP-alpha-D-galactose [chloroplast] + [GL0201] DG(18:1(9Z)/16:0), prokaryotic [chloroplastMembrane] -> Uridine diphosphate [chloroplast] + H+, proton [chloroplast] + [GL0501] MGDG(18:1(9Z)/16:0), prokaryotic [chloroplastMembrane]. monogalactosyldiacylglycerol synthase (EC 2.4.1.46), no gene assigned. PMID 11553816. KEGG R02691; MetaNetX MNXR147755.

Genes: ATSah_0_3G25010, ATSah_0_4G39280, ATSah_0_3G20030, ATSah_0_5G14320